Core_model_1_0_0_alpha (Subasree514/Flux_Simulations): photorespiration
Organism: an organism or community that the file does not name
4 reactions.

reaction | equation | compartment | EC | gene rule | PMID
RXN_961_p: RXN-961:NIL | OXYGEN-MOLECULE + D-RIBULOSE-15-P2 -> 2 H+ + 2-phosphoglycolate + 3-Phosphoglycerate | plastid | 4.1.1.- | - | -
GPH_RXN_p: GPH-RXN:Phosphoglycolate phosphatase | 2-phosphoglycolate + H2O -> Pi + Glycolate | plastid | 3.1.3.18 | - | -
RXN_969_x: RXN-969:NIL | OXYGEN-MOLECULE + Glycolate -> Glyoxalate + HYDROGEN-PEROXIDE | peroxisome | 1.1.3.15 | - | -
GLYCINE_AMINOTRANSFERASE_RXN_x: GLYCINE-AMINOTRANSFERASE-RXN:Glycine aminotransferase | Glyoxalate + L-Glutamate <-> 2-KETOGLUTARATE + Glycine | peroxisome | 2.6.1.4 | - | -